One subsystem of PJ (cumbof/muODE), a genome-scale metabolic model of an organism or community that the file does not name: 4 reactions and 5 genes.

1. dTTP:alpha-D-glucose-1-phosphate thymidylyltransferase, EC 2.7.7.24
   Glucose-1-phosphate + TTP ⇌ PPi + dTDPglucose  (cytosol)
   Genes: CP102285_1_634

2. dTDPglucose 4,6-hydro-lyase, EC 4.2.1.46
   dTDPglucose → H2O + dTDP-4-oxo-6-deoxy-D-glucose  (cytosol)
   Genes: CP102285_1_741

3. dTDP-4-amino-4,6-dideoxy-D-galactose:2-oxoglutarate aminotransferase, EC 2.6.1.33
   2-Oxoglutarate + dTDP-4-amino-4,6-dideoxy-D-galactose ⇌ L-Glutamate + dTDP-4-oxo-6-deoxy-D-glucose  (cytosol)
   Genes: CP102285_1_3364

4. dTDP-4-amino-4,6-dideoxy-D-glucose acetyltransferase, EC 4.6.1.12
   Acetyl-CoA + dTDP-4-amino-4,6-dideoxy-D-galactose → H+ + CoA + dTDP-4-acetamido-4,6-dideoxy-D-galactose  (cytosol)
   Genes: CP102285_1_1538 or CP102285_1_2844

Subsystem: dTDP-N-acetylthomosamine biosynthesis